BiGGr 562_63041: Cofactor and Prosthetic Group Biosynthesis
Organism: Escherichia coli (genome 562.63041)
145 reactions and 132 genes.
The model file names no subsystems; reactions are grouped by the subsystem or pathway that their identifiers have in BiGG, VMH, KEGG or MetaCyc, so a group may be only a fragment of its pathway.

reaction | equation | compartment | EC | gene rule | PMID
3,4-Dihydroxy-2-butanone-4-phosphate synthase | D-ribulose 5-phosphate(2-) → (2S)-2-hydroxy-3-oxobutyl phosphate(2-) + formate + hydron | cytosol | 4.1.99.12 | AOPENELP_00729 | -
5-amino-6-(5-phosphoribosylamino)uracil reductase | 5-amino-6-(5-phospho-D-ribosylamino)uracil(2-) + hydron + NADPH(4-) → 5-amino-6-(5-phosphoribitylamino)uracil(2-) + NADP(3-) | cytosol | 1.1.1.193 | AOPENELP_03358 | -
pyrimidine phosphatase | 5-amino-6-(5-phosphoribitylamino)uracil(2-) + H2O → 5-amino-6-(D-ribitylamino)uracil + phosphate | cytosol | 3.1.3.-, 3.1.3.104 | AOPENELP_02917 or AOPENELP_04400 | -
glutathione oxidoreductase | glutathione disulfide(2-) + hydron + NADPH(4-) ⇌ 2 glutathionate(1-) + NADP(3-) | cytosol | 1.8.1.7 | AOPENELP_00216 | -
formaldehyde glutathione ligase (spontaneous) | formaldehyde + glutathionate(1-) ⇌ S-(hydroxymethyl)glutathione(1-) | cytosol | 4.4.1.22 | none (spontaneous) | -
formaldehyde dehydrogenase | S-(hydroxymethyl)glutathione(1-) + NAD(1-) ⇌ S-formylglutathionate(1-) + hydron + NADH(2-) | cytosol | 1.1.1, 1.1.1.284 | AOPENELP_03410 | -
S-Formylglutathione hydralase | S-formylglutathionate(1-) + H2O → formate + glutathionate(1-) + hydron | cytosol | 3.1.2.12 | AOPENELP_01609 or AOPENELP_03411 | -
coproporphyrinogen oxidase (O2 required) | coproporphyrinogen III(4-) + 2 hydron + dioxygen → 2 CO2 + 2 H2O + protoporphyrinogen(2-) | cytosol | 1.3.3.3 | AOPENELP_01338 | -
protoporphyrinogen oxidase (aerobic) | 1.5 dioxygen + protoporphyrinogen(2-) → 3 H2O + protoporphyrinate | cytosol | 1.3.3.4 | AOPENELP_04364 | -
Ferrochelatase | iron(2+) + protoporphyrinate → 2 hydron + ferroheme b(2-) | cytosol | 4.99.1.1 | AOPENELP_03298 or AOPENELP_01343 or AOPENELP_02723 | -
uroporphyrinogen decarboxylase (uroporphyrinogen III) | 4 hydron + uroporphyrinogen III(8-) → 4 CO2 + coproporphyrinogen III(4-) | cytosol | 4.1.1.37 | AOPENELP_04207 | -
Oxygen Independent coproporphyrinogen-III oxidase | 2 (S)-S-adenosyl-L-methionine + coproporphyrinogen III(4-) → 2 CO2 + 2 5'-deoxyadenosine + 2 L-methionine + protoporphyrinogen(2-) | cytosol | 1.3.98.3, 1.3.99.22 | AOPENELP_04347 | -
5'-deoxyadenosine nuclosidase | 5'-deoxyadenosine + H2O → 5-deoxy-D-ribose + adenine | cytosol | - | AOPENELP_03568 | -
protoporphyrinogen oxidase (anaerobic) | 3 fumarate(2-) + protoporphyrinogen(2-) → protoporphyrinate + 3 succinate(2-) | cytosol | 1.3.3.4 | AOPENELP_04364 | -
thiamine-phosphate diphosphorylase | 4-amino-2-methyl-5-diphosphonatooxymethylpyrimidine(3-) + 4-methyl-5-(2-phosphonatooxyethyl)thiazole(2-) + hydron → diphosphate(3-) + thiamine(1+) monophosphate(2-) | cytosol | 2.5.1.3 | AOPENELP_04211 | -
(L-seryl)adenylate synthase | ATP(4-) + hydron + L-serine ⇌ diphosphate(3-) + L-seryl-AMP | cytosol | - | AOPENELP_03216 | -
enterochelin synthase | 3 2,3-dihydroxybenzoyl 5'-adenylate(1-) + 3 L-seryl-AMP → 6 adenosine 5'-monophosphate(2-) + enterobactin + 9 hydron | cytosol | - | AOPENELP_03220 | -
phosphopantothenoylcysteine decarboxylase | N-[(R)-4-phosphonatopantothenoyl]-L-cysteinate(3-) + hydron → CO2 + D-pantetheine 4'-phosphate(2-) | cytosol | 4.1.1.36 | AOPENELP_00070 | -
pantetheine-phosphate adenylyltransferase | ATP(4-) + hydron + D-pantetheine 4'-phosphate(2-) → 3'-dephospho-CoA(2-) + diphosphate(3-) | cytosol | 2.7.7.3 | AOPENELP_00075 | -
dephospho-CoA kinase | ATP(4-) + 3'-dephospho-CoA(2-) → ADP(3-) + coenzyme A(4-) + hydron | cytosol | 2.7.1.24 | AOPENELP_03626 | -
ThDP adenylyl transferase | ADP(3-) + hydron + thiamine(1+) diphosphate(3-) → adenosine thiamine triphosphate(2-) + phosphate | cytosol | 2.7.7 | - | -
o-succinylbenzoate-CoA ligase | ATP(4-) + coenzyme A(4-) + 2-succinatobenzoate → adenosine 5'-monophosphate(2-) + diphosphate(3-) + 4-(2-carboxyphenyl)-4-oxobutanoyl-CoA(5-) | cytosol | 6.2.1.26 | AOPENELP_01498 | -
1,4-dihydroxy-2-napthoyl-CoA synthase | hydron + 4-(2-carboxyphenyl)-4-oxobutanoyl-CoA(5-) → 1,4-dihydroxy-2-naphthoyl-CoA(4-) + H2O | cytosol | - | AOPENELP_01496 | -
1,4-dihydroxy-2-napthoyl-CoA thioesterase | 1,4-dihydroxy-2-naphthoyl-CoA(4-) + H2O → coenzyme A(4-) + 1,4-dihydroxy-2-naphthoate + hydron | cytosol | - | AOPENELP_02090 | -
1,4-dihydroxy-2-naphthoate octaprenyltransferase | 1,4-dihydroxy-2-naphthoate + hydron + all-trans-octaprenyl diphosphate(3-) → 2-demethylmenaquinol-8 + CO2 + diphosphate(3-) | cytosol | 2.5.1.74 | AOPENELP_04280 | -
S-adenosylmethione:2-demthylmenaquinole methyltransferase (menaquinone 8) | 2-demethylmenaquinol-8 + (S)-S-adenosyl-L-methionine → S-adenosyl-L-homocysteine zwitterion + hydron + menaquinol-8 | cytosol | 2.1.1.163 | AOPENELP_04380 | -
nicotinamide-nucleotide adenylyltransferase | ATP(4-) + hydron + NMN(-) → NAD(1-) + diphosphate(3-) | cytosol | 2.7.7.1, 2.7.7.18 | AOPENELP_03739 or AOPENELP_03161 | -
NAD kinase | ATP(4-) + NAD(1-) → ADP(3-) + hydron + NADP(3-) | cytosol | 2.7.1.23 | AOPENELP_01163 | -
2,3-dihydro-2,3-dihydroxybenzoate dehydrogenase | 2,3-dihydroxy-2,3-dihydrobenzoate + NAD(1-) ⇌ 2,3-dihydroxybenzoate + hydron + NADH(2-) | cytosol | 1.3.1.28 | AOPENELP_03206 | -
2,3-dihydroxybenzoate adenylate synthase | 2,3-dihydroxybenzoate + ATP(4-) + hydron → 2,3-dihydroxybenzoyl 5'-adenylate(1-) + diphosphate(3-) | cytosol | 2.7.7.58 | AOPENELP_03208 | -
1-deoxy-D-xylulose 5-phosphate synthase | glyceraldehyde 3-phosphate(2-) + hydron + pyruvate → CO2 + 1-deoxy-D-xylulose 5-phosphate(2-) | cytosol | 2.2.1.7 | AOPENELP_03352 | -
1-deoxy-D-xylulose reductoisomerase | 1-deoxy-D-xylulose 5-phosphate(2-) + hydron + NADPH(4-) → 2-C-methyl-D-erythritol 4-phosphate(2-) + NADP(3-) | cytosol | 1.1.1.267 | AOPENELP_03556 | -
2-C-methyl-D-erythritol 4-phosphate cytidylyltransferase | 2-C-methyl-D-erythritol 4-phosphate(2-) + CTP(4-) + hydron → 4-CDP-2-C-methyl-D-erythritol(2-) + diphosphate(3-) | cytosol | 2.7.7.60 | AOPENELP_01051 | -
4-(cytidine 5'-diphospho)-2-C-methyl-D-erythritol kinase | 4-CDP-2-C-methyl-D-erythritol(2-) + ATP(4-) → 4-CDP-2-C-methyl-D-erythritol 2-phosphate(4-) + ADP(3-) + hydron | cytosol | 2.7.1.148 | AOPENELP_02540 | -
2-C-methyl-D-erythritol 2,4-cyclodiphosphate synthase | 4-CDP-2-C-methyl-D-erythritol 2-phosphate(4-) → 2-C-methyl-D-erythritol 2,4-cyclic diphosphate(2-) + cytidine 5'-monophosphate(2-) | cytosol | 4.6.1.12 | AOPENELP_01052 | -
nicotinate-nucleotide diphosphorylase (carboxylating) | 2 hydron + 5-O-phosphonato-alpha-D-ribofuranosyl diphosphate(5-) + quinolinate(2-) → CO2 + nicotinate D-ribonucleotide(2-) + diphosphate(3-) | cytosol | 2.4.2.19 | AOPENELP_03621 | -
Nicotinate-nucleotide dimethylbenzimidazole phosphoribosyltransferase | 5,6-dimethylbenzimidazole + nicotinate D-ribonucleotide(2-) → alpha-ribazole 5'-phosphate(2-) + hydron + nicotinate | cytosol | 2.4.2.21 | AOPENELP_01756 | -
alpha-ribazole 5-phosphate phosphatase | alpha-ribazole 5'-phosphate(2-) + H2O → phosphate + alpha-ribazole | cytosol | 3.1.3.73 | AOPENELP_03162 | -
Adenosylcobalamin 5'-phosphate synthase | adenosylcobinamide guanosyl diphosphate(1-) + alpha-ribazole → cobamamide + guanosine 5'-monophosphate(2-) + hydron | cytosol | 2.7.8.26 | AOPENELP_01755 | -
cob(I)alamin adenosyltransferase | ATP(4-) + cob(I)alamin(1-) + hydron ⇌ cobamamide + triphosphate(4-) | cytosol | 2.5.1.17 | AOPENELP_02480 | -
Cobinamide adenyltransferase | ATP(4-) + cobinamide + hydron ⇌ adenosylcobinamide + triphosphate(4-) | cytosol | 2.5.1.17 | AOPENELP_02480 | -
Adenosyl cobinamide kinase | adenosylcobinamide + ATP(4-) → adenosylcobinamide phosphate(1-) + ADP(3-) + hydron | cytosol | 2.7.1.156 | AOPENELP_01754 | -
Adenosyl cobinamide phosphate guanyltransferase | adenosylcobinamide phosphate(1-) + GTP(4-) + hydron → adenosylcobinamide guanosyl diphosphate(1-) + diphosphate(3-) | cytosol | 2.7.7.62 | AOPENELP_01754 | -
Octaprenyl-hydroxybenzoate decarboxylase | 4-hydroxy-3-octaprenylbenzoate + hydron → 2-octaprenylphenol + CO2 | cytosol | 4.1.1.98 | AOPENELP_01449 | -
2-Octaprenylphenol hydroxylase (anaerobic) | 2-octaprenylphenol + 2 ATP(4-) + 3 H2O + NAD(1-) → 3-(all-trans-octaprenyl)benzene-1,2-diol + 2 ADP(3-) + 3 hydron + NADH(2-) + 2 phosphate | cytosol | - | - | -
2-octaprenyl-6-hydroxyphenol methylase | 3-(all-trans-octaprenyl)benzene-1,2-diol + (S)-S-adenosyl-L-methionine → 2-methoxy-6-(all-trans-octaprenyl)phenol + S-adenosyl-L-homocysteine zwitterion + hydron | cytosol | 2.1.1.222 | AOPENELP_01532 | -
2-octaprenyl-6-methoxyphenol hydroxylase (NADPH) | 2-methoxy-6-(all-trans-octaprenyl)phenol + hydron + NADPH(4-) + dioxygen → 6-methoxy-2-octaprenylhydroquinone + H2O + NADP(3-) | cytosol | - | AOPENELP_00868 | -
2-Octaprenyl-6-methoxy-benzoquinol methylase | 6-methoxy-2-octaprenylhydroquinone + (S)-S-adenosyl-L-methionine → 5-methoxy-2-methyl-3-octaprenylhydroquinone + S-adenosyl-L-homocysteine zwitterion + hydron | cytosol | 2.1.1.201 | AOPENELP_04380 | -
2-Octaprenyl-3-methyl-6-methoxy-1,4-benzoquinol hydroxylase (anaerobic) | 5-methoxy-2-methyl-3-octaprenylhydroquinone + 2 ATP(4-) + 3 H2O + NAD(1-) → 3-demethylubiquinol-8 + 2 ADP(3-) + 3 hydron + NADH(2-) + 2 phosphate | cytosol | - | - | -
3-Dimethylubiquinonol 3-methyltransferase | 3-demethylubiquinol-8 + (S)-S-adenosyl-L-methionine → S-adenosyl-L-homocysteine zwitterion + hydron + ubiquinol-8 | cytosol | 2.1.1.64 | AOPENELP_01532 | -
1-hydroxy-2-methyl-2-(E)-butenyl 4-diphosphate reductase (dmpp) | (2E)-4-hydroxy-3-methylbut-2-enyl diphosphate(3-) + hydron + NADH(2-) → prenyl diphosphate(3-) + H2O + NAD(1-) | cytosol | 1.17.1.2 | AOPENELP_03697 | -
dimethylallyltranstransferase | prenyl diphosphate(3-) + isopentenyl diphosphate(3-) → geranyl diphosphate(3-) + diphosphate(3-) | cytosol | 2.5.1.1 | AOPENELP_03351 | -
geranyltranstransferase | geranyl diphosphate(3-) + isopentenyl diphosphate(3-) → 2-trans,6-trans-farnesyl diphosphate(3-) + diphosphate(3-) | cytosol | 2.5.1.10 | AOPENELP_03351 | -
Undecaprenyl diphosphate synthase | 2-trans,6-trans-farnesyl diphosphate(3-) + 8 isopentenyl diphosphate(3-) → 8 diphosphate(3-) + ditrans,polycis-undecaprenyl diphosphate(3-) | cytosol | 2.5.1, 2.5.1.31, 2.5.1. | AOPENELP_03555 | -
Octaprenyl pyrophosphate synthase | 2-trans,6-trans-farnesyl diphosphate(3-) + 5 isopentenyl diphosphate(3-) → all-trans-octaprenyl diphosphate(3-) + 5 diphosphate(3-) | cytosol | 2.5.1.90 | AOPENELP_00567 | -
Hydroxybenzoate octaprenyltransferase | 4-hydroxybenzoate + all-trans-octaprenyl diphosphate(3-) → 4-hydroxy-3-octaprenylbenzoate + diphosphate(3-) | cytosol | 2.5.1.39 | AOPENELP_04150 | -
isopentenyl-diphosphate D-isomerase | isopentenyl diphosphate(3-) ⇌ prenyl diphosphate(3-) | cytosol | 5.3.3.2 | AOPENELP_00887 | -
NAD nucleosidase | H2O + NAD(1-) → ADP-D-ribose(2-) + hydron + nicotinamide | cytosol | 3.2.2.5, 3.2.2.6, 3.5.1.- | - | -
1-hydroxy-2-methyl-2-(E)-butenyl 4-diphosphate reductase (ipdp) | (2E)-4-hydroxy-3-methylbut-2-enyl diphosphate(3-) + hydron + NADH(2-) → H2O + isopentenyl diphosphate(3-) + NAD(1-) | cytosol | 1.17.1.2 | AOPENELP_03697 | -
Pyridoxine 5'-phosphate synthase | 1-deoxy-D-xylulose 5-phosphate(2-) + NAD(1-) + 4-(phosphonatooxy)-L-threonine(2-) → CO2 + 2 H2O + hydron + NADH(2-) + pyridoxine 5'-phosphate(2-) + phosphate | cytosol | - | AOPENELP_01211 and AOPENELP_03673 | -
diaminohydroxyphosphoribosylaminopryrimidine deaminase (25drapp) | 2,5-diamino-6-(1-D-ribosylamino)pyrimidin-4(3H)-one 5'-phosphate(2-) + H2O + hydron → 5-amino-6-(5-phospho-D-ribosylamino)uracil(2-) + ammonium | cytosol | 3.5.4.26 | AOPENELP_03358 | -
aspartate 1-decarboxylase | L-aspartate(1-) + hydron → beta-alanine + CO2 | cytosol | 4.1.1.11, 4.1.1.15 | AOPENELP_03599 | -
pantothenate synthase | beta-alanine + ATP(4-) + (R)-pantoate → adenosine 5'-monophosphate(2-) + hydron + (R)-pantothenate + diphosphate(3-) | cytosol | 6.3.2.1 | AOPENELP_03597 | -
Biotin sulfoxide reductase | biotinate sulfoxide(1-) + hydron + NADPH(4-) → biotinate + H2O + NADP(3-) | cytosol | 1.-.-.- | AOPENELP_00158 | -
NADP phosphatase | H2O + NADP(3-) → NAD(1-) + phosphate | cytosol | 3.1.3.-, 3.1.3.1, 3.1.3.2 | - | -
Erythrose 4-phosphate dehydrogenase | D-erythrose 4-phosphate(2-) + H2O + NAD(1-) ⇌ 4-O-phosphonato-D-erythronate(3-) + 2 hydron + NADH(2-) | cytosol | 1.2.1.72 | AOPENELP_00849 or AOPENELP_02005 or AOPENELP_02364 | -
Erythronate 4-phosphate (4per) dehydrogenase | 4-O-phosphonato-D-erythronate(3-) + NAD(1-) ⇌ hydron + NADH(2-) + (R)-3-hydroxy-2-oxo-4-(phosphonatoooxy)butanoate | cytosol | 1.1.1.290 | AOPENELP_01440 | -
Biotin sulfoxide reductase | biotinate sulfoxide(1-) + hydron + NADH(2-) → biotinate + H2O + NAD(1-) | cytosol | - | AOPENELP_00158 | -
pyridoxine 5'-phosphate oxidase (anaerboic | NAD(1-) + pyridoxine 5'-phosphate(2-) → hydron + NADH(2-) + pyridoxal 5'-phosphate(2-) | cytosol | - | - | -
flavin reductase | hydron + NADPH(4-) + riboflavin → NADP(3-) + 1,5-dihydroriboflavin | cytosol | 1.5.1.30, 1.5.1.41 | AOPENELP_04370 or (AOPENELP_01035 and AOPENELP_01036) | -
dihydrofolate reductase | dihydrofolate(2-) + hydron + NADPH(4-) ⇌ NADP(3-) + (6S)-5,6,7,8-tetrahydrofolate(2-) | cytosol | 1.5.1.3 | AOPENELP_02173 or AOPENELP_03677 | -
2-dehydropantoate 2-reductase | 2-dehydropantoate + hydron + NADPH(4-) → NADP(3-) + (R)-pantoate | cytosol | 1.1.1.169 | AOPENELP_03347 or AOPENELP_04438 | -
flavin reductase (NAD) | hydron + NADH(2-) + riboflavin → NAD(1-) + 1,5-dihydroriboflavin | cytosol | 1.5.1.36, 1.5.1.41 | AOPENELP_04370 | -
7-cyano-7-deazaguanine reductase | 3 hydron + 2 NADPH(4-) + 7-cyano-7-deazaguanine → 2 NADP(3-) + 7-ammoniomethyl-7-deazaguanine | cytosol | 1.7.1.13 | AOPENELP_04016 | -
7-deaza-7-carboxyguanine synthase | 5,6,7,8-tetrahydropterin-6-carboxylate + hydron → 7-carboxylato-7-deazaguanine + ammonium | cytosol | 4.3.99.3 | - | -
7-cyano-7-carbaguanine synthase | ATP(4-) + 7-carboxylato-7-deazaguanine + ammonium → ADP(3-) + H2O + hydron + phosphate + 7-cyano-7-deazaguanine | cytosol | 6.3.4.20 | AOPENELP_03328 | -
Dihydromonapterin reductase | 7,8-dihydromonapterin + hydron + NADPH(4-) → NADP(3-) + tetrahydromonapterin | cytosol | - | AOPENELP_02173 | -
2-succinyl-5-enolpyruvyl-6-hydroxy-3-cyclohexene-1-carboxylate synthase | 2-oxoglutarate(2-) + hydron + isochorismate(2-) → (1R,2S,5S,6S)-2-(3-carboxylatopropanoyl)-5-[(1-carboxylatovinyl)oxy]-6-hydroxycyclohex-3-ene-1-carboxylate + CO2 | cytosol | 2.2.1.9 | AOPENELP_01494 | -
2-succinyl-6-hydroxy-2,4-cyclohexadiene 1-carboxylate synthase | (1R,2S,5S,6S)-2-(3-carboxylatopropanoyl)-5-[(1-carboxylatovinyl)oxy]-6-hydroxycyclohex-3-ene-1-carboxylate → (1R,6R)-2-(3-carboxylatopropanoyl)-6-hydroxycyclohexa-2,4-diene-1-carboxylate + pyruvate | cytosol | 4.2.99.20 | AOPENELP_01495 | -
O-succinylbenzoate-CoA synthase | (1R,6R)-2-(3-carboxylatopropanoyl)-6-hydroxycyclohexa-2,4-diene-1-carboxylate → H2O + 2-succinatobenzoate | cytosol | 4.2.1.113 | AOPENELP_01497 | -
2-Octaprenyl-3-methyl-6-methoxy-1,4-benzoquinol hydroxylase (NADPHl) | 5-methoxy-2-methyl-3-octaprenylhydroquinone + hydron + NADPH(4-) + dioxygen → 3-demethylubiquinol-8 + H2O + NADP(3-) | cytosol | - | AOPENELP_03137 | -
2-Octaprenylphenol hydroxylase (NADPH) | 2-octaprenylphenol + hydron + NADPH(4-) + dioxygen → 3-(all-trans-octaprenyl)benzene-1,2-diol + H2O + NADP(3-) | cytosol | - | AOPENELP_00869 | -
alanine transaminase | L-alanine + pyridoxal 5'-phosphate(2-) → pyridoxamine 5'-phosphate(1-) + pyruvate | cytosol | - | AOPENELP_02874 or AOPENELP_01224 | -
pyridoxamine 5'-phosphate oxidase | H2O + dioxygen + pyridoxamine 5'-phosphate(1-) → hydrogen peroxide + ammonium + pyridoxal 5'-phosphate(2-) | cytosol | 1.4.3.5 | AOPENELP_02140 | -
D-alanine transaminase | D-alanine + pyridoxal 5'-phosphate(2-) → pyridoxamine 5'-phosphate(1-) + pyruvate | cytosol | - | AOPENELP_01224 or AOPENELP_02874 | -
hypothetical enyme | H2O + pyridoxamine 5'-phosphate(1-) → phosphate + pyridoxaminium(1+) | cytosol | 3.1.3.74 | - | -
Pyridoxal 5-phosphate phosphatase | H2O + pyridoxal 5'-phosphate(2-) → phosphate + pyridoxal | cytosol | 3.1.3.74 | AOPENELP_03326 or AOPENELP_04387 or AOPENELP_03041 or AOPENELP_03128 | -
O-Phospho-4-hydroxy-L-threonine:2-oxoglutarate aminotransferase | L-glutamate(1-) + (R)-3-hydroxy-2-oxo-4-(phosphonatoooxy)butanoate ⇌ 2-oxoglutarate(2-) + 4-(phosphonatooxy)-L-threonine(2-) | cytosol | 2.6.1.52 | AOPENELP_02837 | -
pantothenate kinase | ATP(4-) + (R)-pantothenate → (R)-4'-phosphonatopantothenate(3-) + ADP(3-) + hydron | cytosol | 2.7.1.33 | AOPENELP_04230 | -
Pyridoxine 5-phosphate phosphatase | H2O + pyridoxine 5'-phosphate(2-) → phosphate + pyridoxine | cytosol | 3.1.3.74 | AOPENELP_03041 | -
pyridoxine kinase | ATP(4-) + pyridoxine → ADP(3-) + hydron + pyridoxine 5'-phosphate(2-) | cytosol | 2.7.1.35 | AOPENELP_01355 | -
pyridoxine 5'-phosphate oxidase | dioxygen + pyridoxine 5'-phosphate(2-) → hydrogen peroxide + pyridoxal 5'-phosphate(2-) | cytosol | 1.4.3.5 | AOPENELP_02140 | -
nicotinamidase | H2O + nicotinamide → nicotinate + ammonium | cytosol | 3.5.1.19 | AOPENELP_02008 | -
nicotinic acid mononucleotide pyrophosphorylase | ATP(4-) + H2O + nicotinate + 5-O-phosphonato-alpha-D-ribofuranosyl diphosphate(5-) → ADP(3-) + nicotinate D-ribonucleotide(2-) + phosphate + diphosphate(3-) | cytosol | 6.3.4.21 | AOPENELP_02813 | -
thiazole phosphate synthesis | ATP(4-) + L-cysteine zwitterion + 1-deoxy-D-xylulose 5-phosphate(2-) + L-tyrosine → p-hydroxybenzyl alcohol + 4-methyl-5-(2-phosphonatooxyethyl)thiazole(2-) + L-alanine + adenosine 5'-monophosphate(2-) + CO2 + H2O + hydron + diphosphate(3-) | cytosol | - | AOPENELP_00652 | -
triphosphoribosyl-dephospho-CoA synthase | ATP(4-) + 3'-dephospho-CoA(2-) → 2'-(5-triphosphoribosyl)-3'-dephospho-CoA(6-) + adenine | cytosol | 2.4.2.52 | AOPENELP_03186 | -
thiamine-phosphate kinase | ATP(4-) + thiamine(1+) monophosphate(2-) → ADP(3-) + thiamine(1+) diphosphate(3-) | cytosol | 2.7.4.16 | AOPENELP_03355 | -
thiamin pyrophosphatase | H2O + thiamine(1+) diphosphate(3-) → hydron + phosphate + thiamine(1+) monophosphate(2-) | cytosol | 3.6.1, 3.6.1.-, 3.6.1.15 | AOPENELP_02610 | -
riboflavin synthase | 2 6,7-dimethyl-8-(1-D-ribityl)lumazine → 5-amino-6-(D-ribitylamino)uracil + riboflavin | cytosol | 2.5.1.9 | AOPENELP_02115 | -
hydroxymethylpyrimidine kinase (ATP) | 4-amino-5-hydroxymethyl-2-methylpyrimidine + ATP(4-) → 4-amino-2-methyl-5-phosphonatooxymethylpyrimidine(2-) + ADP(3-) + hydron | cytosol | 2.7.1.49 | AOPENELP_01664 or AOPENELP_01355 | -
phosphomethylpyrimidine kinase | 4-amino-2-methyl-5-phosphonatooxymethylpyrimidine(2-) + ATP(4-) → 4-amino-2-methyl-5-diphosphonatooxymethylpyrimidine(3-) + ADP(3-) | cytosol | 2.7.4.7 | AOPENELP_01664 | -
2-Methyl-4-amino-5-hydroxymethylpyrimidine diphosphatase | 4-amino-2-methyl-5-diphosphonatooxymethylpyrimidine(3-) + H2O → 4-amino-2-methyl-5-phosphonatooxymethylpyrimidine(2-) + hydron + phosphate | cytosol | - | AOPENELP_03326 or AOPENELP_02610 | -
isochorismate synthase | chorismate(2-) ⇌ isochorismate(2-) | cytosol | 5.4.4.2 | AOPENELP_01493 | -
isochorismatase | H2O + isochorismate(2-) → 2,3-dihydroxy-2,3-dihydrobenzoate + pyruvate | cytosol | 3.3.2.1 | AOPENELP_03207 | -
glutamate-1-semialdehyde aminotransferase | (S)-4-amino-5-oxopentanoic acid ⇌ 5-aminolevulinic acid | cytosol | 5.4.3.8 | AOPENELP_03573 | -
porphobilinogen synthase | 2 5-aminolevulinic acid → 2 H2O + hydron + porphobilinogen(1-) | cytosol | 4.2.1.24 | AOPENELP_03401 | -
hydroxymethylbilane synthase | H2O + 4 porphobilinogen(1-) → preuroporphyrinogen(8-) + 4 ammonium | cytosol | 2.5.1.61, 4.3.1.8 | AOPENELP_04407 | -
uroporphyrinogen-III synthase | preuroporphyrinogen(8-) → H2O + uroporphyrinogen III(8-) | cytosol | 4.2.1.75 | AOPENELP_04408 | -
uroporphyrinogen methyltransferase | 2 (S)-S-adenosyl-L-methionine + uroporphyrinogen III(8-) → 2 S-adenosyl-L-homocysteine zwitterion + precorrin-2(7-) + hydron | cytosol | 2.1.1.107 | AOPENELP_00378 | -
4-amino-4-deoxychorismate synthase | chorismate(2-) + L-glutamine → 4-amino-4-deoxychorismate(1-) + L-glutamate(1-) | cytosol | 2.6.1.85 | AOPENELP_01973 and AOPENELP_00386 | -
4-aminobenzoate synthase | 4-amino-4-deoxychorismate(1-) → 4-aminobenzoate + hydron + pyruvate | cytosol | 4.1.3.38 | AOPENELP_02648 or AOPENELP_04151 | -
dihydropteroate synthase | 4-aminobenzoate + (2-amino-4-hydroxy-7,8-dihydropteridin-6-yl)methyl diphosphate(3-) → 7,8-dihydropteroate + diphosphate(3-) | cytosol | 2.5.1.15 | AOPENELP_00577 | -
dihydrofolate synthase | ATP(4-) + 7,8-dihydropteroate + L-glutamate(1-) → ADP(3-) + dihydrofolate(2-) + hydron + phosphate | cytosol | 6.3.2.12, 6.3.2.17 | AOPENELP_01445 | -
p-aminobenzoyl-glutamate hydrolase | N-(4-aminobenzoyl)-L-glutamate + H2O ⇌ 4-aminobenzoate + L-glutamate(1-) | cytosol | - | AOPENELP_02409 and AOPENELP_02408 | -
gamma-glutamylcysteine synthetase | ATP(4-) + L-cysteine zwitterion + L-glutamate(1-) → ADP(3-) + L-gamma-glutamyl-L-cysteinate(1-) + hydron + phosphate | cytosol | 6.3.2.2 | AOPENELP_01115 | -
glutathione synthetase | ATP(4-) + L-gamma-glutamyl-L-cysteinate(1-) + glycine → ADP(3-) + glutathionate(1-) + hydron + phosphate | cytosol | 6.3.2.3 | AOPENELP_00826 | -
nicotinamide-nucleotide amidase | H2O + NMN(-) → ammonium + nicotinate D-ribonucleotide(2-) | cytosol | 3.5.1.42 | AOPENELP_01102 | -
NAD synthase (nh3) | ATP(4-) + deamido-NAD(2-) + ammonium → adenosine 5'-monophosphate(2-) + hydron + NAD(1-) + diphosphate(3-) | cytosol | 6.3.1.5, 6.3.5.1 | AOPENELP_02036 | -
1-Deoxy-D-xylulose kinase | ATP(4-) + 1-deoxy-D-xylulose → ADP(3-) + 1-deoxy-D-xylulose 5-phosphate(2-) + hydron | cytosol | 2.7.1 | AOPENELP_00144 | -
3-methyl-2-oxobutanoate hydroxymethyltransferase | 3-methyl-2-oxobutanoate + H2O + (6R)-5,10-methylenetetrahydrofolate(2-) → 2-dehydropantoate + (6S)-5,6,7,8-tetrahydrofolate(2-) | cytosol | 2.1.2.11 | AOPENELP_03596 | -
thiamine kinase | ATP(4-) + thiamine(1+) → ADP(3-) + hydron + thiamine(1+) monophosphate(2-) | cytosol | 2.7.1.89 | AOPENELP_02638 | -
Chorismate pyruvate lyase | chorismate(2-) → 4-hydroxybenzoate + pyruvate | cytosol | 4.1.3.40 | AOPENELP_04151 or AOPENELP_02648 | -
L-aspartate oxidase | L-aspartate(1-) + ubiquinone-8 → hydron + iminoaspartate + ubiquinol-8 | cytosol | - | AOPENELP_01201 | -
quinolinate synthase | glycerone phosphate(2-) + iminoaspartate → 2 H2O + phosphate + quinolinate(2-) | cytosol | 2.5.1.72 | AOPENELP_03057 | -
L-aspartate oxidase | L-aspartate(1-) + fumarate(2-) → hydron + iminoaspartate + succinate(2-) | cytosol | 1.5.99 | AOPENELP_01201 | -
L-aspartate oxidase | L-aspartate(1-) + menaquinone-8 → hydron + iminoaspartate + menaquinol-8 | cytosol | - | AOPENELP_01201 | -
L-aspartate oxidase | L-aspartate(1-) + dioxygen → hydrogen peroxide + hydron + iminoaspartate | cytosol | 1.4.3.16 | AOPENELP_01201 | -
2,3-dihydroxybenzoylserine hydrolase | N-(2,3-dihydroxybenzoyl)-L-serinate + H2O → 2,3-dihydroxybenzoate + L-serine | cytosol | - | - | -
NMN nucleosidase | H2O + NMN(-) → hydron + nicotinamide + D-ribofuranose 5-phosphate(2-) | cytosol | 3.2.2.14 | - | -
adenosylmethionine-8-amino-7-oxononanoate transaminase | (8S)-8-amino-7-oxononanoic acid zwitterion + (S)-S-adenosyl-L-methionine ⇌ S-adenosyl-4-methylthio-2-oxobutanoate + (7R,8S)-7,8-diammoniononanoate | cytosol | 2.6.1.62 | AOPENELP_02990 | -
dethiobiotin synthase | ATP(4-) + CO2 + (7R,8S)-7,8-diammoniononanoate → ADP(3-) + (4R,5S)-dethiobiotin(1-) + 3 hydron + phosphate | cytosol | 6.3.3.3 | AOPENELP_02986 | -
glutathione hydralase (periplasmic) | glutathionate(1-) + H2O → L-cysteinylglycine zwitterion + L-glutamate(1-) | periplasm | 3.4.19, 3.4.19.13 | AOPENELP_00303 | -
Malonyl-CoA methyltransferase | (S)-S-adenosyl-L-methionine + malonyl-CoA(5-) → S-adenosyl-L-homocysteine zwitterion + malonyl-CoA methyl ester(4-) | cytosol | - | AOPENELP_02987 | -
tyrosine lyase | (S)-S-adenosyl-L-methionine + NADPH(4-) + L-tyrosine → p-cresol + 5'-deoxyadenosine + dehydroglycinate + hydron + L-methionine + NADP(3-) | cytosol | 4.1.99.19 | AOPENELP_04214 | -
carboxy-S-adenosyl-L-methionine synthase | (S)-S-adenosyl-L-methionine + prephenate(2-) → S-adenosyl-S-carboxymethyl-L-homocysteine dizwitterion + H2O + keto-phenylpyruvate | cytosol | - | AOPENELP_01868 | -
4-Hydroxy-L-threonine kinase | 4-hydroxy-L-threonine + ATP(4-) → ADP(3-) + hydron + 4-(phosphonatooxy)-L-threonine(2-) | cytosol | 2.7.1 | AOPENELP_03724 | -
GTP cyclohydrolase II (25drapp) | GTP(4-) + 3 H2O → 2,5-diamino-6-(1-D-ribosylamino)pyrimidin-4(3H)-one 5'-phosphate(2-) + formate + 2 hydron + diphosphate(3-) | cytosol | 3.5.4.25 | AOPENELP_02470 | -
GTP diphosphokinase | ATP(4-) + GTP(4-) → adenosine 5'-monophosphate(2-) + guanosine 3'-diphosphate 5'-triphosphate(7-) + hydron | cytosol | 2.7.6.5 | AOPENELP_01015 | -
guanosine 3'-diphosphate 5'-triphosphate 3'-diphosphatase | guanosine 3'-diphosphate 5'-triphosphate(7-) + H2O → GTP(4-) + diphosphate(3-) | cytosol | 3.1.7.2 | AOPENELP_00057 | -
GTP cyclohydrolase I | GTP(4-) + H2O → 7,8-dihydroneopterin 3'-triphosphate(4-) + formate + hydron | cytosol | 3.5.4.16 | AOPENELP_01610 | -
Dihydroneopterin triphosphate pyrophosphatase | 7,8-dihydroneopterin 3'-triphosphate(4-) + H2O → 7,8-dihydroneopterin 3'-phosphate(2-) + hydron + diphosphate(3-) | cytosol | 3.6.1.67 | AOPENELP_01917 or AOPENELP_03629 | -
dihydroneopterin triphosphate 2'-epimerase | 7,8-dihydroneopterin 3'-triphosphate(4-) ⇌ 7,8-dihydromonapterin 3-triphosphate(4-) | cytosol | 5.1.99. | AOPENELP_01457 | -
6-carboxy-5,6,7,8-tetrahydropterin synthase | 7,8-dihydroneopterin 3'-triphosphate(4-) + H2O → acetaldehyde + 5,6,7,8-tetrahydropterin-6-carboxylate + hydron + triphosphate(4-) | cytosol | 4.1.2.50 | AOPENELP_01034 | -
guanosine-3',5'-bis(diphosphate) 3'-diphosphatase | H2O + guanosine 3',5'-bis(diphosphate)(6-) → GDP(3-) + diphosphate(3-) | cytosol | 3.1.7.2 | AOPENELP_00057 | -
GDP diphosphokinase | ATP(4-) + GDP(3-) → adenosine 5'-monophosphate(2-) + hydron + guanosine 3',5'-bis(diphosphate)(6-) | cytosol | 2.7.6.5 | AOPENELP_01015 or AOPENELP_00057 | -

Genes: AOPENELP_02874, AOPENELP_01224, AOPENELP_03358, AOPENELP_00729, AOPENELP_02115, AOPENELP_02917, AOPENELP_04400, AOPENELP_01338, AOPENELP_00216, AOPENELP_03351, AOPENELP_04408, AOPENELP_04207, AOPENELP_03555, AOPENELP_04211, AOPENELP_00070, AOPENELP_01355, AOPENELP_02140, AOPENELP_02837, AOPENELP_03739, AOPENELP_03161, AOPENELP_01664, AOPENELP_01163, AOPENELP_01493, AOPENELP_01497, AOPENELP_03206, AOPENELP_03207, AOPENELP_03326, AOPENELP_04387, AOPENELP_03041, AOPENELP_03128, AOPENELP_03573, AOPENELP_03352, AOPENELP_02540, AOPENELP_01052, AOPENELP_03621, AOPENELP_01532, AOPENELP_00075, AOPENELP_03556, AOPENELP_02470, AOPENELP_01449, AOPENELP_01973, AOPENELP_00386, AOPENELP_02648, AOPENELP_04151, AOPENELP_03162, AOPENELP_01015, AOPENELP_03298, AOPENELP_01343, AOPENELP_02723, AOPENELP_04150, AOPENELP_04230, AOPENELP_00567, AOPENELP_03626, AOPENELP_03697, AOPENELP_01102, AOPENELP_02008, AOPENELP_03599, AOPENELP_02986, AOPENELP_01115, AOPENELP_02036, AOPENELP_01754, AOPENELP_01755, AOPENELP_03355, AOPENELP_00144, AOPENELP_01211, AOPENELP_03673, AOPENELP_03401, AOPENELP_03220, AOPENELP_03596, AOPENELP_02638, AOPENELP_03216, AOPENELP_00158, AOPENELP_01610, AOPENELP_01445, AOPENELP_01201, AOPENELP_00577, AOPENELP_03057, AOPENELP_02480, AOPENELP_02610, AOPENELP_04370, AOPENELP_01035, AOPENELP_01036, AOPENELP_00057, AOPENELP_01917, AOPENELP_03629, AOPENELP_03410, AOPENELP_01457, AOPENELP_04407, AOPENELP_01051, AOPENELP_02813, AOPENELP_02173, AOPENELP_03677, AOPENELP_01756, AOPENELP_00849, AOPENELP_02005, AOPENELP_02364, AOPENELP_03347, AOPENELP_04438, AOPENELP_02990, AOPENELP_00826, AOPENELP_04347, AOPENELP_04364, AOPENELP_01498, AOPENELP_03597, AOPENELP_00887, AOPENELP_00378, AOPENELP_03186, AOPENELP_03208, AOPENELP_04380, AOPENELP_01440, AOPENELP_03568, AOPENELP_01609, AOPENELP_03411, AOPENELP_04280, AOPENELP_00303, AOPENELP_02987, AOPENELP_03328, AOPENELP_04016, AOPENELP_01034, AOPENELP_01495, AOPENELP_00868, AOPENELP_02409, AOPENELP_02408, AOPENELP_01494, AOPENELP_01496, AOPENELP_02090, AOPENELP_04214, AOPENELP_01868, AOPENELP_03724, AOPENELP_03137, AOPENELP_00869, AOPENELP_00652